Reactions with no subsystem in Faecalibacterium sp. CAG:74 (part 1 of 2)
Subsystem of 1262897.0 (lanl/friendlyNets), a genome-scale metabolic model of Faecalibacterium sp. CAG:74. It holds 194 reactions and 170 genes.

1. DNA replication (rxn13783_c0)
   => DNA replication  (cytosol)
   Genes: (CDE49576.1 and CDE50018.1 and (CDE46656.1 or CDE46362.1) and CDE48640.1 and CDE51943.1 and (CDE49073.1 or CDE48607.1) and CDE49432.1 and CDE50099.1 and (CDE48609.1 or CDE49071.1) and CDE51944.1 and CDE46672.1 and CDE47612.1 and CDE51977.1 and CDE48391.1) or CDE49783.1 or CDE51910.1 or CDE46709.1

2. biomass (bio1)
   0.00719528 Siroheme + 0.00719528 Mn2+ + 0.0544956 L-Tryptophan + 0.0251172 Phosphatidylglycerol dioctadecanoyl + 0.00309563 Stearoyllipoteichoic acid (n=24), linked, unsubstituted + 0.00309563 Stearoyllipoteichoic acid (n=24), linked, glucose substituted + 0.0251172 phosphatidylethanolamine dioctadecanoyl + 0.00719528 Heme + 0.0251172 Stearoylcardiolipin (B. subtilis) + 0.00309563 Stearoyllipoteichoic acid (n=24), linked, N-acetyl-D-glucosamine + 0.00309563 tcam + 0.00719528 Ca2+ + 0.00309563 Stearoyllipoteichoic acid (n=24), linked, D-alanine substituted + 0.00719528 Cl- + 0.0116907 dGTP + 0.00719528 S-Adenosyl-L-methionine + 0.409331 Glycine + 0.176189 L-Phenylalanine + RNA transcription + Protein biosynthesis + 0.161028 L-Proline + 0.00719528 Calomide + 0.00719528 Tetrahydrofolate + 0.00719528 FAD + 0.0151845 TTP + 0.0424026 GTP + 0.00309563 glycerol teichoic acid (n=45), linked, unsubstituted + 0.11104 L-Tyrosine + 0.186842 L-Threonine + 0.267561 L-Alanine + 0.00719528 Sulfate + 0.0261242 CTP + 0.261005 L-Glutamine + 41.2914 ATP + 0.00719528 NADP + 0.056954 L-Cysteine + 0.00719528 Fe2+ + 0.00719528 BIOT + 0.193398 L-Arginine + 0.00719528 Putrescine + 0.34746 L-Leucine + 0.00719528 UDP-N-acetylglucosamine + 0.00719528 CoA + 0.00719528 ACP + 0.00719528 Spermidine + 0.148326 L-Aspartate + 0.00719528 TPP + 0.00309563 glycerol teichoic acid (n=45), linked, D-ala substituted + 0.00719528 Mg + 0.00309563 Bactoprenyl diphosphate + 0.00719528 NAD + DNA replication + 0.261005 L-Glutamate + 0.00309563 Peptidoglycan polymer (n subunits) + 0.0151845 dATP + 0.00719528 FMN + 0.00719528 K+ + 0.216753 L-Serine + 0.00719528 GSH + 0.00719528 Zn2+ + 0.00719528 Menaquinone 8 + 0.307716 L-Valine + 0.148326 L-Asparagine + 41.257 H+ + 0.0819482 L-Histidine + 0.113498 L-Methionine + 0.0116907 dCTP + 0.00719528 Riboflavin + 0.270429 L-Isoleucine + 0.0282247 UTP + 0.00719528 5-Methyltetrahydrofolate + 0.00719528 fe3 + 0.323695 L-Lysine + 0.00719528 10-Formyltetrahydrofolate + 0.00309563 glycerol teichoic acid (n=45), linked, glucose substituted + 0.00719528 Ubiquinone-8 + 0.00719528 Co2+ + 0.00719528 Cu2+ + 0.00719528 Pyridoxal phosphate + 0.00719528 2-Demethylmenaquinone 8 => 0.00719528 Cobinamide + 0.00719528 apo-ACP + Biomass + 41.2498 Phosphate + 0.00719528 Dimethylbenzimidazole + 41.257 ADP + 0.0123825 Peptidoglycan polymer (n-1 subunits) + 45.354 H2O + 0.184897 PPi  (cytosol)

3. Teichoic acid (glucose substituted) export (rxn10195_c0), EC 3.6.3.40
   Prenol-45n teichoic acid-glucose substituted + Peptidoglycan polymer (n-1 subunits) <=> glycerol teichoic acid (n=45), linked, glucose substituted + H+ + Undecaprenylphosphate  (cytosol)
   Genes: CDE51224.1 or CDE51192.1

4. Teichoic acid (unsubstituted) export (rxn10194_c0), EC 3.6.3.40
   Prenol-45n teichoic acid + Peptidoglycan polymer (n-1 subunits) <=> glycerol teichoic acid (n=45), linked, unsubstituted + H+ + Undecaprenylphosphate  (cytosol)
   Genes: CDE51224.1 or CDE51192.1

5. Teichoic acid (D-alanine substituted) export (rxn10196_c0), EC 3.6.3.40
   Prenol-45n teichoic acid-alanine substituted + Peptidoglycan polymer (n-1 subunits) <=> glycerol teichoic acid (n=45), linked, D-ala substituted + H+ + Undecaprenylphosphate  (cytosol)
   Genes: CDE51224.1 or CDE51192.1

6. Peptidoglycan subunit synthesis (rxn10199_c0)
   Undecaprenyl-diphospho-N-acetylmuramoyl--N-acetylglucosamine-L-ala-D-glu-meso-2-6-diaminopimeloyl-D-ala-D-ala + Peptidoglycan polymer (n-1 subunits) <=> Bactoprenyl diphosphate + Peptidoglycan polymer (n subunits)  (cytosol)
   Genes: CDE48955.1 or CDE47978.1

7. aminopeptidase (rxn12637_c0), EC 3.4.13.18
   gly-asp-L + H2O <=> Glycine + L-Aspartate  (cytosol)
   Genes: CDE52017.1 or CDE50543.1

8. Gly-Phe aminopeptidase (rxn12846_c0), EC 3.4.11.2
   Gly-Phe + H2O <=> L-Phenylalanine + Glycine  (cytosol)
   Genes: CDE52017.1 or CDE50543.1

9. aminopeptidase (rxn12641_c0), EC 3.4.13.18
   H2O + L-alanylglycine <=> L-Alanine + Glycine  (cytosol)
   Genes: CDE52017.1 or CDE50543.1

10. Gly-Try aminopeptidase (rxn12847_c0), EC 3.4.11.2
   Gly-Tyr + H2O <=> Glycine + L-Tyrosine  (cytosol)
   Genes: CDE52017.1 or CDE50543.1

11. aminopeptidase (rxn12646_c0), EC 3.4.13.18
   Gly-Gln + H2O <=> Glycine + L-Glutamine  (cytosol)
   Genes: CDE52017.1 or CDE50543.1

12. Gly-Cys aminopeptidase (rxn12844_c0), EC 3.4.11.2
   Gly-Cys + H2O <=> Glycine + L-Cysteine  (cytosol)
   Genes: CDE52017.1 or CDE50543.1

13. methionyl aminopeptidase (rxn12634_c0)
   gly-glu-L + H2O <=> L-Glutamate + Glycine  (cytosol)
   Genes: CDE52017.1 or CDE50543.1

14. 10-Formyltetrahydrofolate:L-glutamate ligase (ADP-forming) (rxn01210_c0), EC 6.3.2.12, 6.3.2.17
   L-Glutamate + 10-Formyltetrahydrofolate + ATP => 10-Formyl-THF-L-glutamate + ADP + Phosphate + H+  (cytosol)
   Genes: CDE46419.1 and CDE46419.1

15. methionyl aminopeptidase (rxn12640_c0)
   H2O + ala-L-glu-L <=> L-Glutamate + L-Alanine  (cytosol)
   Genes: CDE52017.1 or CDE50543.1

16. methionyl aminopeptidase (rxn12644_c0)
   H2O + ala-L-Thr-L <=> L-Threonine + L-Alanine  (cytosol)
   Genes: CDE52017.1 or CDE50543.1

17. aminopeptidase (rxn12639_c0), EC 3.4.13.18
   Ala-Gln + H2O <=> L-Alanine + L-Glutamine  (cytosol)
   Genes: CDE52017.1 or CDE50543.1

18. aminopeptidase (rxn12633_c0), EC 3.4.13.18
   H2O + ala-L-asp-L <=> L-Alanine + L-Aspartate  (cytosol)
   Genes: CDE52017.1 or CDE50543.1

19. aminopeptidase (rxn12642_c0), EC 3.4.13.18
   Ala-His + H2O <=> L-Alanine + L-Histidine  (cytosol)
   Genes: CDE52017.1 or CDE50543.1

20. methionyl aminopeptidase (rxn12636_c0)
   met-L-ala-L + H2O + H+ <=> L-Alanine + L-Methionine  (cytosol)
   Genes: CDE52017.1 or CDE50543.1

21. aminopeptidase (rxn12635_c0), EC 3.4.13.18
   H2O + Gly-Met <=> Glycine + L-Methionine  (cytosol)
   Genes: CDE52017.1 or CDE50543.1

22. Gly-Leu aminopeptidase (rxn12845_c0), EC 3.4.11.2
   Gly-Leu + H2O <=> Glycine + L-Leucine  (cytosol)
   Genes: CDE52017.1 or CDE50543.1

23. methionyl aminopeptidase (rxn12645_c0)
   H2O + gly-asn-L <=> Glycine + L-Asparagine  (cytosol)
   Genes: CDE52017.1 or CDE50543.1

24. Lysophospholipase L1 (2-acylglycerophosphoethanolamine, n-C16:1) (periplasm) (rxn08807_c0), EC 3.1.1.5
   1-Acyl-sn-glycero-3-phosphoethanolamine hexadec-9-enoyl + H2O <=> Glycerophosphoethanolamine + hexadecenoate + H+  (cytosol)
   Genes: CDE51159.1

25. Lysophospholipase L2 (2-acylglycerophosphoethanolamine, n-C12:0) (rxn08838_c0), EC 3.1.1.5
   2-Acyl-sn-glycero-3-phosphoethanolamine dodecanoyl + H2O <=> H+ + Glycerophosphoethanolamine + ddca  (cytosol)
   Genes: CDE51159.1

26. Lysophospholipase L1 (2-acylglycerophosphoethanolamine, n-C18:1) (periplasm) (rxn08809_c0), EC 3.1.1.5
   L-2-Lysophosphatidylethanolamine + H2O <=> H+ + Glycerophosphoethanolamine + octadecenoate  (cytosol)
   Genes: CDE51159.1

27. Lysophospholipase L2 (2-acylglycerophosphoethanolamine, n-C16:0) (rxn08841_c0), EC 3.1.1.5
   2-Acyl-sn-glycero-3-phosphoethanolamine (n-C16:0) + H2O <=> Palmitate + H+ + Glycerophosphoethanolamine  (cytosol)
   Genes: CDE51159.1

28. Lysophospholipase L1 (2-acylglycerophosphotidate, n-C16:0) (periplasm) (rxn08799_c0), EC 3.1.1.5
   1-hexadecanoyl-sn-glycerol 3-phosphate + H2O <=> 2 H+ + Glycerol-3-phosphate + Palmitate  (cytosol)
   Genes: CDE51159.1

29. isopentadecanoyl-CDPdiacylglycerol:sn-glycerol-3-phosphate 3-phosphatidyltransferase (rxn10262_c0), EC 2.7.8.5
   Glycerol-3-phosphate + CDP-1,2-diisopentadecanoylglycerol <=> Diisopentadecanoylphosphatidylglycerophosphate + CMP  (cytosol)
   Genes: CDE46573.1 or CDE49077.1

30. Lysophospholipase L2 (2-acylglycerophosphotidate, n-C12:0) (rxn08817_c0), EC 3.1.1.5
   2-dodecanoyl-sn-glycerol 3-phosphate + H2O <=> ddca + 2 H+ + Glycerol-3-phosphate  (cytosol)
   Genes: CDE51159.1

31. Lysophospholipase L1 (2-acylglycerophosphotidate, n-C12:0) (periplasm) (rxn08796_c0), EC 3.1.1.5
   1-dodecanoyl-sn-glycerol 3-phosphate + H2O <=> H+ + Glycerol-3-phosphate + ddca  (cytosol)
   Genes: CDE51159.1

32. Lysophospholipase L2 (2-acylglycerophosphotidate, n-C18:1) (rxn08823_c0), EC 3.1.1.5
   2-octadec-11-enoyl-sn-glycerol 3-phosphate + H2O <=> octadecenoate + 2 H+ + Glycerol-3-phosphate  (cytosol)
   Genes: CDE51159.1

33. Lysophospholipase L1 (2-acylglycerophosphotidate, n-C18:1) (periplasm) (rxn08802_c0), EC 3.1.1.5
   1-octadec-11-enoyl-sn-glycerol 3-phosphate + H2O <=> 2 H+ + Glycerol-3-phosphate + octadecenoate  (cytosol)
   Genes: CDE51159.1

34. anteisopentadecanoyl-CDPdiacylglycerol:sn-glycerol-3-phosphate 3-phosphatidyltransferase (rxn10263_c0), EC 2.7.8.5
   CDP-1,2-dianteisopentadecanoylglycerol + Glycerol-3-phosphate <=> Dianteisopentadecanoylphosphatidylglycerophosphate + CMP  (cytosol)
   Genes: CDE46573.1 or CDE49077.1

35. Phosphatidylglycerol synthase (n-C16:0) (rxn09111_c0), EC 2.7.8.5
   CDP-1,2-dihexadecanoylglycerol + Glycerol-3-phosphate <=> Phosphatidylglycerophosphate dihexadecanoyl + CMP  (cytosol)
   Genes: CDE46573.1 or CDE49077.1

36. Phosphatidylglycerol synthase (n-C18:1) (rxn09114_c0), EC 2.7.8.5
   CDP-1,2-dioctadec-11-enoylglycerol + Glycerol-3-phosphate <=> Phosphatidylglycerophosphate dioctadec-11-enoyl + CMP  (cytosol)
   Genes: CDE46573.1 or CDE49077.1

37. Lysophospholipase L2 (2-acylglycerophosphotidate, n-C18:0) (rxn08822_c0), EC 3.1.1.5
   2-octadecanoyl-sn-glycerol 3-phosphate + H2O <=> ocdca + 2 H+ + Glycerol-3-phosphate  (cytosol)
   Genes: CDE51159.1

38. Lysophospholipase L1 (2-acylglycerophosphotidate, n-C18:0) (periplasm) (rxn08801_c0), EC 3.1.1.5
   H2O + 1-octadecanoyl-sn-glycerol 3-phosphate <=> H+ + Glycerol-3-phosphate + ocdca  (cytosol)
   Genes: CDE51159.1

39. isohexadecanoyl-CDPdiacylglycerol:sn-glycerol-3-phosphate 3-phosphatidyltransferase (rxn10264_c0), EC 2.7.8.5
   Glycerol-3-phosphate + CDP-1,2-diisohexadecanoylglycerol <=> Diisohexadecanoylphosphatidylglycerophosphate + CMP  (cytosol)
   Genes: CDE46573.1 or CDE49077.1

40. Lysophospholipase L2 (2-acylglycerophosphotidate, n-C16:1) (rxn08821_c0), EC 3.1.1.5
   2-hexadec-9-enoyl-sn-glycerol 3-phosphate + H2O <=> 2 H+ + Glycerol-3-phosphate + hexadecenoate  (cytosol)
   Genes: CDE51159.1

41. glycerol-3-phosphate acyltransferase (C12:0) (rxn08546_c0), EC 2.3.1.15
   Glycerol-3-phosphate + Dodecanoyl-ACP => ACP + 1-dodecanoyl-sn-glycerol 3-phosphate  (cytosol)
   Genes: CDE50507.1

42. acyl-[acyl-carrier-protein] synthetase  (n-C16:1) (rxn08017_c0), EC 6.2.1.20
   ATP + ACP + hexadecenoate => Hexadecenoyl-ACP + PPi + AMP + 2 H+  (cytosol)
   Genes: CDE50507.1

43. 1-hexadec-7-enoyl-sn-glycerol 3-phosphate O-acyltransferase (n-C16:1) (rxn08087_c0), EC 2.3.1.51
   1-hexadec-9-enoyl-sn-glycerol 3-phosphate + H+ + Hexadecenoyl-ACP => ACP + 1,2-dihexadec-9-enoyl-sn-glycerol 3-phosphate  (cytosol)
   Genes: CDE46355.1

44. laurate-[acyl-carrier-protein] ligase (rxn08020_c0), EC 6.2.1.20
   ATP + ddca + ACP => PPi + AMP + H+ + Dodecanoyl-ACP  (cytosol)
   Genes: CDE50507.1

45. 1-tetradecanoyl-sn-glycerol 3-phosphate O-acyltransferase (n-C12:0) (rxn08083_c0), EC 2.3.1.51
   Dodecanoyl-ACP + H+ + 1-dodecanoyl-sn-glycerol 3-phosphate => 1,2-didodecanoyl-sn-glycerol 3-phosphate + ACP  (cytosol)
   Genes: CDE46355.1

46. acyl-[acyl-carrier-protein] synthetase  (n-C14:1) (rxn08015_c0), EC 6.2.1.20
   ATP + ACP + tetradecenoate => PPi + AMP + 2 H+ + Tetradecenoyl-ACP  (cytosol)
   Genes: CDE50507.1

47. 1-tetradec-7-enoyl-sn-glycerol 3-phosphate O-acyltransferase (n-C14:1) (rxn08085_c0), EC 2.3.1.51
   Tetradecenoyl-ACP + H+ + 1-tetradec-7-enoyl-sn-glycerol 3-phosphate => ACP + 1,2-ditetradec-7-enoyl-sn-glycerol 3-phosphate  (cytosol)
   Genes: CDE46355.1

48. CDP-diacylglycerol synthetase (n-C14:1) (rxn08308_c0), EC 2.7.7.41
   1,2-ditetradec-7-enoyl-sn-glycerol 3-phosphate + CTP => CDP-1,2-ditetradec-7-enoylglycerol + PPi + H+  (cytosol)
   Genes: CDE46704.1

49. Phosphatidylglycerol synthase (n-C14:1) (rxn09110_c0), EC 2.7.8.5
   Glycerol-3-phosphate + CDP-1,2-ditetradec-7-enoylglycerol <=> Phosphatidylglycerophosphate ditetradec-7-enoyl + CMP  (cytosol)
   Genes: CDE46573.1 or CDE49077.1

50. glycerol-3-phosphate acyltransferase (C14:1) (rxn08548_c0), EC 2.3.1.15
   2 H+ + Glycerol-3-phosphate + Tetradecenoyl-ACP => ACP + 1-tetradec-7-enoyl-sn-glycerol 3-phosphate  (cytosol)
   Genes: CDE50507.1

51. Lysophospholipase L1 (2-acylglycerophosphotidate, n-C14:1) (periplasm) (rxn08798_c0), EC 3.1.1.5
   1-tetradec-7-enoyl-sn-glycerol 3-phosphate + H2O => tetradecenoate + 2 H+ + Glycerol-3-phosphate  (cytosol)
   Genes: CDE51159.1

52. Phosphatidylglycerol synthase (n-C18:0) (rxn09113_c0), EC 2.7.8.5
   Glycerol-3-phosphate + CDP-1,2-dioctadecanoylglycerol <=> Phosphatidylglycerophosphate dioctadecanoyl + CMP  (cytosol)
   Genes: CDE46573.1 or CDE49077.1

53. phosphatidylglycerol phosphate phosphatase (n-C18:0) (rxn09106_c0), EC 3.1.3.27
   H2O + Phosphatidylglycerophosphate dioctadecanoyl => Phosphate + H+ + Phosphatidylglycerol dioctadecanoyl  (cytosol)

54. stearoyl-cardiolipin synthase (rxn10336_c0)
   2 Phosphatidylglycerol dioctadecanoyl => Glycerol + Stearoylcardiolipin (B. subtilis)  (cytosol)

55. Lysophospholipase L2 (2-acylglycerophosphotidate, n-C16:0) (rxn08820_c0), EC 3.1.1.5
   2-hexadecanoyl-sn-glycerol 3-phosphate + H2O <=> 2 H+ + Glycerol-3-phosphate + Palmitate  (cytosol)
   Genes: CDE51159.1

56. Lysophospholipase L2 (2-acylglycerophosphotidate, n-C14:0) (rxn08818_c0), EC 3.1.1.5
   2-tetradecanoyl-sn-glycerol 3-phosphate + H2O <=> 2 H+ + Glycerol-3-phosphate + Myristic acid  (cytosol)
   Genes: CDE51159.1

57. Glycerophosphodiester phosphodiesterase (Glycerophosphoserine) (rxn08668_c0), EC 3.1.4.46
   Glycerophosphoserine + H2O <=> L-Serine + H+ + Glycerol-3-phosphate  (cytosol)
   Genes: CDE51821.1

58. Phosphatidylserine syntase (n-C18:0) (rxn09210_c0), EC 2.7.8.8
   L-Serine + CDP-1,2-dioctadecanoylglycerol => CMP + 2 H+ + phosphatidylserine dioctadecanoyl  (cytosol)

59. Phosphatidylserine decarboxylase (n-C18:0) (rxn09202_c0), EC 4.1.1.65
   phosphatidylserine dioctadecanoyl + 2 H+ => CO2 + phosphatidylethanolamine dioctadecanoyl  (cytosol)

60. anteisoheptadecanoyl-CDPdiacylglycerol:sn-glycerol-3-phosphate 3-phosphatidyltransferase (rxn10260_c0), EC 2.7.8.5
   Glycerol-3-phosphate + CDP-1,2-dianteisoheptadecanoylglycerol <=> Dianteisoheptadecanoylphosphatidylglycerophosphate + CMP  (cytosol)
   Genes: CDE46573.1 or CDE49077.1

61. Phosphatidylglycerol synthase (n-C14:0) (rxn09109_c0), EC 2.7.8.5
   CDP-1,2-ditetradecanoylglycerol + Glycerol-3-phosphate <=> Phosphatidylglycerophosphate ditetradecanoyl + CMP  (cytosol)
   Genes: CDE46573.1 or CDE49077.1

62. isoheptadecanoyl-CDPdiacylglycerol:sn-glycerol-3-phosphate 3-phosphatidyltransferase (rxn10259_c0), EC 2.7.8.5
   CDP-1,2-diisoheptadecanoylglycerol + Glycerol-3-phosphate <=> Diisoheptadecanoylphosphatidylglycerophosphate + CMP  (cytosol)
   Genes: CDE46573.1 or CDE49077.1

63. glycerol-3-phosphate acyltransferase (C16:0) (rxn08549_c0), EC 2.3.1.15
   2 H+ + Glycerol-3-phosphate + Palmitoyl-ACP => ACP + 1-hexadecanoyl-sn-glycerol 3-phosphate  (cytosol)
   Genes: CDE50507.1

64. 1-hexadecanoyl-sn-glycerol 3-phosphate O-acyltransferase (n-C16:0) (rxn08086_c0), EC 2.3.1.51
   Palmitoyl-ACP + H+ + 1-hexadecanoyl-sn-glycerol 3-phosphate => 1,2-dihexadecanoyl-sn-glycerol 3-phosphate + ACP  (cytosol)
   Genes: CDE46355.1

65. CDP-diacylglycerol synthetase (n-C16:0) (rxn08309_c0), EC 2.7.7.41
   CTP + 1,2-dihexadecanoyl-sn-glycerol 3-phosphate => PPi + H+ + CDP-1,2-dihexadecanoylglycerol  (cytosol)
   Genes: CDE46704.1

66. palmitoyl-1-acylglycerol-3-phosphate O-acyltransferase (rxn10211_c0), EC 2.3.1.51
   Palmitoyl-CoA + 1-hexadecanoyl-sn-glycerol 3-phosphate => CoA + 1,2-dihexadecanoyl-sn-glycerol 3-phosphate  (cytosol)
   Genes: CDE46355.1

67. Lysophospholipase L1 (2-acylglycerophosphotidate, n-C16:1) (periplasm) (rxn08800_c0), EC 3.1.1.5
   H2O + 1-hexadec-9-enoyl-sn-glycerol 3-phosphate <=> 2 H+ + Glycerol-3-phosphate + hexadecenoate  (cytosol)
   Genes: CDE51159.1

68. isotetradecanoyl-CDPdiacylglycerol:sn-glycerol-3-phosphate 3-phosphatidyltransferase (rxn10261_c0), EC 2.7.8.5
   Glycerol-3-phosphate + CDP-1,2-diisotetradecanoylglycerol <=> Diisotetradecanoylphosphatidylglycerophosphate + CMP  (cytosol)
   Genes: CDE46573.1 or CDE49077.1

69. Lysophospholipase L1 (2-acylglycerophosphotidate, n-C14:0) (periplasm) (rxn08797_c0), EC 3.1.1.5
   H2O + 1-tetradecanoyl-sn-glycerol 3-phosphate <=> H+ + Glycerol-3-phosphate + Myristic acid  (cytosol)
   Genes: CDE51159.1

70. Phosphatidylglycerol synthase (n-C12:0) (rxn09108_c0), EC 2.7.8.5
   Glycerol-3-phosphate + CDP-1,2-didodecanoylglycerol <=> Phosphatidylglycerophosphate didodecanoyl + CMP  (cytosol)
   Genes: CDE46573.1 or CDE49077.1

71. Phosphatidylglycerol synthase (n-C16:1) (rxn09112_c0), EC 2.7.8.5
   Glycerol-3-phosphate + CDP-1,2-dihexadec-9-enoylglycerol <=> Phosphatidylglycerophosphate dihexadec-9-enoyl + CMP  (cytosol)
   Genes: CDE46573.1 or CDE49077.1

72. Lysophospholipase L2 (2-acylglycerophosphoethanolamine, n-C14:0) (rxn08839_c0), EC 3.1.1.5
   2-Acyl-sn-glycero-3-phosphoethanolamine tetradecanoyl + H2O <=> Myristic acid + H+ + Glycerophosphoethanolamine  (cytosol)
   Genes: CDE51159.1

73. Lysophospholipase L2 (2-acylglycerophosphoethanolamine, n-C18:1) (rxn08844_c0), EC 3.1.1.5
   2-Acyl-sn-glycero-3-phosphoethanolamine octadec-11-enoyl + H2O <=> H+ + Glycerophosphoethanolamine + octadecenoate  (cytosol)
   Genes: CDE51159.1

74. Lysophospholipase L2 (2-acylglycerophosphoethanolamine, n-C18:0) (rxn08843_c0), EC 3.1.1.5
   2-Acyl-sn-glycero-3-phosphoethanolamine (n-C18:0) + H2O <=> H+ + Glycerophosphoethanolamine + ocdca  (cytosol)
   Genes: CDE51159.1

75. Lysophospholipase L1 (2-acylglycerophosphoethanolamine, n-C14:0) (periplasm) (rxn08804_c0), EC 3.1.1.5
   1-Acyl-sn-glycero-3-phosphoethanolamine tetradecanoyl + H2O <=> H+ + Glycerophosphoethanolamine + Myristic acid  (cytosol)
   Genes: CDE51159.1

76. Lysophospholipase L1 (2-acylglycerophosphoethanolamine, n-C12:0) (periplasm) (rxn08803_c0), EC 3.1.1.5
   1-Acyl-sn-glycero-3-phosphoethanolamine dodecanoyl + H2O <=> H+ + Glycerophosphoethanolamine + ddca  (cytosol)
   Genes: CDE51159.1

77. Lysophospholipase L1 (2-acylglycerophosphoethanolamine, n-C16:0) (periplasm) (rxn08806_c0), EC 3.1.1.5
   1-Acyl-sn-glycero-3-phosphoethanolamine hexadecanoyl + H2O <=> H+ + Palmitate + Glycerophosphoethanolamine  (cytosol)
   Genes: CDE51159.1

78. Lysophospholipase L1 (2-acylglycerophosphoglycerol, n-C16:0) (periplasm) (rxn08813_c0), EC 3.1.1.5
   1-Acyl-sn-glycero-3-phosphoglycerol hexadecanoyl + H2O <=> H+ + Palmitate + Glycerophosphoglycerol  (cytosol)
   Genes: CDE51159.1

79. Lysophospholipase L2 (2-acylglycerophosphoglycerol, n-C16:0) (rxn08848_c0), EC 3.1.1.5
   2-Acyl-sn-glycero-3-phosphoglycerol hexadecanoyl + H2O <=> H+ + Palmitate + Glycerophosphoglycerol  (cytosol)
   Genes: CDE51159.1

80. Glycerophosphodiester phosphodiesterase (Glycerophosphoglycerol) (rxn08669_c0), EC 3.1.4.46
   Glycerophosphoglycerol + H2O => Glycerol + H+ + Glycerol-3-phosphate  (cytosol)
   Genes: CDE51821.1

81. Lysophospholipase L1 (2-acylglycerophosphoglycerol, n-C16:1) (periplasm) (rxn08814_c0), EC 3.1.1.5
   1-Acyl-sn-glycero-3-phosphoglycerol hexadec-9-enoyl + H2O <=> H+ + Glycerophosphoglycerol + hexadecenoate  (cytosol)
   Genes: CDE51159.1

82. Lysophospholipase L2 (2-acylglycerophosphoglycerol, n-C12:0) (rxn08845_c0), EC 3.1.1.5
   2-Acyl-sn-glycero-3-phosphoglycerol dodecanoyl + H2O <=> H+ + ddca + Glycerophosphoglycerol  (cytosol)
   Genes: CDE51159.1

83. Lysophospholipase L1 (2-acylglycerophosphoglycerol, n-C12:0) (periplasm) (rxn08810_c0), EC 3.1.1.5
   1-Acyl-sn-glycero-3-phosphoglycerol dodecanoyl + H2O <=> H+ + ddca + Glycerophosphoglycerol  (cytosol)
   Genes: CDE51159.1

84. Lysophospholipase L1 (2-acylglycerophosphoglycerol, n-C18:0) (periplasm) (rxn08815_c0), EC 3.1.1.5
   1-Acyl-sn-glycero-3-phosphoglycerol octadecanoyl + H2O <=> H+ + ocdca + Glycerophosphoglycerol  (cytosol)
   Genes: CDE51159.1

85. Lysophospholipase L2 (2-acylglycerophosphoglycerol, n-C18:0) (rxn08850_c0), EC 3.1.1.5
   2-Acyl-sn-glycero-3-phosphoglycerol octadecanoyl + H2O <=> H+ + ocdca + Glycerophosphoglycerol  (cytosol)
   Genes: CDE51159.1

86. Lysophospholipase L1 (2-acylglycerophosphoglycerol, n-C14:1) (periplasm) (rxn08812_c0), EC 3.1.1.5
   1-Acyl-sn-glycero-3-phosphoglycerol tetradec-7-enoyl + H2O <=> H+ + Glycerophosphoglycerol + tetradecenoate  (cytosol)
   Genes: CDE51159.1

87. Lysophospholipase L2 (2-acylglycerophosphoglycerol, n-C14:0) (rxn08846_c0), EC 3.1.1.5
   2-Acyl-sn-glycero-3-phosphoglycerol tetradecanoyl + H2O <=> H+ + Glycerophosphoglycerol + Myristic acid  (cytosol)
   Genes: CDE51159.1

88. Lysophospholipase L2 (2-acylglycerophosphoglycerol, n-C18:1) (rxn08851_c0), EC 3.1.1.5
   2-Acyl-sn-glycero-3-phosphoglycerol octadec-11-enoyl + H2O <=> H+ + Glycerophosphoglycerol + octadecenoate  (cytosol)
   Genes: CDE51159.1

89. Lysophospholipase L1 (2-acylglycerophosphoglycerol, n-C14:0) (periplasm) (rxn08811_c0), EC 3.1.1.5
   1-Acyl-sn-glycero-3-phosphoglycerol tetradecanoyl + H2O <=> H+ + Glycerophosphoglycerol + Myristic acid  (cytosol)
   Genes: CDE51159.1

90. Lysophospholipase L1 (2-acylglycerophosphoglycerol, n-C18:1) (periplasm) (rxn08816_c0), EC 3.1.1.5
   1-Acyl-sn-glycero-3-phosphoglycerol octadec-11-enoyl + H2O <=> H+ + Glycerophosphoglycerol + octadecenoate  (cytosol)
   Genes: CDE51159.1

91. Lysophospholipase L2 (2-acylglycerophosphoglycerol, n-C16:1) (rxn08849_c0), EC 3.1.1.5
   2-Acyl-sn-glycero-3-phosphoglycerol hexadec-9-enoyl + H2O <=> H+ + Glycerophosphoglycerol + hexadecenoate  (cytosol)
   Genes: CDE51159.1

92. Lysophospholipase L2 (2-acylglycerophosphoethanolamine, n-C16:1) (rxn08842_c0), EC 3.1.1.5
   2-Acyl-sn-glycero-3-phosphoethanolamine hexadec-9-enoyl + H2O <=> H+ + Glycerophosphoethanolamine + hexadecenoate  (cytosol)
   Genes: CDE51159.1